One subsystem of Gut microbiome atlas model msp_0645, a genome-scale metabolic model of [Clostridium] sp. CAG:452 (metagenomic species pangenome msp_0645): 5 reactions.
The model file names no subsystems; reactions are grouped by the subsystem or pathway that their identifiers have in BiGG, VMH, KEGG or MetaCyc, so a group may be only a fragment of its pathway.

- ATP + Pyridoxal → ADP + Pyridoxal phosphate in the cytosol. ATP:pyridoxal 5'-phosphotransferase (EC 2.7.1.35), no gene assigned.
- ATP + Pyridoxol → ADP + Pyridoxine phosphate in the cytosol. ATP:pyridoxal 5'-phosphotransferase (EC 2.7.1.35), no gene assigned.
- ATP + PM → ADP + Pyridoxamine phosphate in the cytosol. ATP:pyridoxal 5'-phosphotransferase (EC 2.7.1.35), no gene assigned.
- NAD + 4-(Phosphonooxy)-threonine ⇌ NADH + H+ + 2-Amino-3-oxo-4-phosphonooxybutyrate in the cytosol. NAD-dependent threonine 4-phosphate dehydrogenase (EC 1.1.1.262), no gene assigned.
- H+ + 2-Amino-3-oxo-4-phosphonooxybutyrate → CO2 + 3-Amino-2-oxopropyl phosphate in the cytosol. rxn05116, no gene assigned.

Subsystem: Vitamin B6 metabolism